Phospholipid Biosynthesis CL(12:0/14:1(11Z)/15:0/23:1(9Z)) (PW757882)

Organism: Escherichia coli
Category: Metabolic

Summary:
Phospholipids are membrane components in E. coli. The major phospholipids of E. coli are phosphatidylethanolamine, phosphatidylglycerol and cardiolipin. All phospholipids contain sn-glycerol-3-phosphate esterified with fatty acids at the sn-1 and sn-2 positions. The reaction starts from a glycerone phosphate (dihydroxyacetone phosphate) produced in glycolysis. The glycerone phosphate is transformed to a sn-glycerol 3-phosphate (glycerol 3 phosphate) by NADPH driven glycerol-3-phosphate dehydrogenase. Sn-glycerol 3-phosphate is transformed to a 1-acyl-sn-glycerol 3-phosphate(1-oleyl-2-lyso-phosphatidate , 1-palmitoylglycerol 3-phosphate , 1-stearoyl-sn-glycerol 3-phosphate). This can be achieve by a sn-glycerol-3-phosphate 1-0-acyltransferase that interacts either with a long-chain acyl-CoA or with an acyl-[acp]. The 1-acyl-sn-glycerol 3-phosphate is transformed into a 1,2-diacyl-sn-glycerol 3-phosphate through a 1-acylglycerol-3-phosphate O-acyltransferase. This compound is then converted into a CPD-diacylglycerol through a CTP (phosphatidate cytididyltransferase. CPD-diacylglycerol can be transformed either to a L-1-phosphatidylserine or a L-1-phosphatidylglycerol-phosphate through a phosphatidylserine synthase or a phosphatidylglycerophosphate synthase respectively. The L-1-phosphatidylserine transforms into L-1-phosphatidylethanolamine through a phosphatidylserine decarboxylase, o the other hand L-1-phosphatidylglycerol-phosphate gets transformed into a L-1-phosphatidyl-glycerol through a phosphatidylglycerophosphatase. These 2 products combines produce a cardiolipin and a ethanolamine. The L-1 phosphatidyl-glycerol can also interact with cardiolipin synthase resulting in a glycerol and a cardiolipin.

References:
PMID 26443744